Valine, leucine, and isoleucine metabolism in Phocaeicola abscessus CCUG 55929
Subsystem of EMBL GEMs Phocaeicola abscessus CCUG 55929, a genome-scale metabolic model of Phocaeicola abscessus CCUG 55929. It holds 15 reactions and 10 genes.
The model file names no subsystems; reactions are grouped by the subsystem or pathway that their identifiers have in BiGG, VMH, KEGG or MetaCyc, so a group may be only a fragment of its pathway.

- H+ + 2 Pyruvate -> (S)-2-Acetolactate + CO2 in the cytosol. Acetolactate synthase (EC 2.2.1.6), encoded by ilvN and ilvB.
- (R)-2,3-Dihydroxy-3-methylbutanoate + NADP+ <-> (S)-2-Acetolactate + H+ + NADPH in the cytosol. Ketol-acid reductoisomerase (2,3-dihydroxy-3-methylbutanoate) (EC 1.1.1.86), no gene assigned.
- (R)-2,3-Dihydroxy-3-methylbutanoate -> 3-Methyl-2-oxobutanoate + H2O in the cytosol. Dihydroxy-acid dehydratase (2,3-dihydroxy-3-methylbutanoate) (EC 4.2.1.9), encoded by ilvD.
- 3-Methyl-2-oxobutanoate + Acetyl-CoA + H2O -> 3-Carboxy-3-hydroxy-4-methylpentanoate + CoA + H+ in the cytosol. 2-isopropylmalate synthase (EC 2.3.3.13), encoded by BN102_RS03720 or BN102_RS03705.
- 2-Isopropylmaleate + H2O <-> 3-Carboxy-3-hydroxy-4-methylpentanoate in the cytosol. 2-isopropylmalate hydratase (EC 4.2.1.33), encoded by leuC or (leuC and leuD).
- 2-Oxoglutarate + L-Valine <-> 3-Methyl-2-oxobutanoate + L-Glutamate in the cytosol. Valine transaminase (EC 2.6.1.6), encoded by WP_035455713.1.
- 2-Oxoglutarate + L-Isoleucine <-> (S)-3-Methyl-2-oxopentanoate + L-Glutamate in the cytosol. Isoleucine transaminase (EC 2.6.1.42), encoded by WP_035455713.1.
- 2-Oxoglutarate + L-Leucine <-> 4-Methyl-2-oxopentanoate + L-Glutamate in the cytosol. Leucine transaminase (EC 2.6.1.67), encoded by WP_035455713.1.
- 3-Carboxy-2-hydroxy-4-methylpentanoate + NAD+ -> 3-Carboxy-4-methyl-2-oxopentanoate + H+ + NADH in the cytosol. 3-isopropylmalate dehydrogenase (EC 1.1.1.85), encoded by leuB.
- 3-Carboxy-4-methyl-2-oxopentanoate + H+ -> 4-Methyl-2-oxopentanoate + CO2 in the cytosol. 2-Oxo-4-methyl-3-carboxypentanoate decarboxylation (EC 1.1.1.85), encoded by leuB (can also be spontaneous).
- 3-Carboxy-2-hydroxy-4-methylpentanoate <-> 2-Isopropylmaleate + H2O in the cytosol. 3-isopropylmalate dehydratase (EC 4.2.1.33), encoded by leuC or (leuC and leuD).
- L-Threonine -> 2-Oxobutanoate + Ammonium in the cytosol. L-threonine deaminase (EC 4.3.1.19), encoded by BN102_RS05635.
- 2-Oxobutanoate + H+ + Pyruvate -> (S)-2-Aceto-2-hydroxybutanoate + CO2 in the cytosol. 2-aceto-2-hydroxybutanoate synthase (EC 2.2.1.6), encoded by ilvN and ilvB.
- (S)-2-Aceto-2-hydroxybutanoate + H+ + NADPH <-> (R)-2,3-Dihydroxy-3-methylpentanoate + NADP+ in the cytosol. Ketol-acid reductoisomerase (2-Acetolactate) (EC 1.1.1.86), no gene assigned.
- (R)-2,3-Dihydroxy-3-methylpentanoate -> (S)-3-Methyl-2-oxopentanoate + H2O in the cytosol. Dihydroxy-acid dehydratase (2,3-dihydroxy-3-methylpentanoate) (EC 4.2.1.9), encoded by ilvD.

Genes: ilvN, ilvB, ilvD, WP_035455713.1, leuB, leuC, leuD, BN102_RS03720, BN102_RS03705, BN102_RS05635